Reactions with no subsystem in Bacteroides intestinalis (part 2 of 2)
Subsystem of 329854.0 (lanl/friendlyNets), a genome-scale metabolic model of Bacteroides intestinalis. It holds 270 reactions and 237 genes.

133. FACOAL170(anteiso) (rxn05251_c0), EC 6.2.1.3
   fa12 + ATP + CoA → fa12coa + PPi + AMP  (cytosol)
   Genes: UCB37797.1 or UCB39232.1 or UCB38684.1 or UCB41831.1 or UCB39602.1 or UCB41076.1 or UCB39923.1

134. Protein biosynthesis (rxn13782_c0)
   → Protein biosynthesis  (cytosol)
   Genes: (UCB39725.1 and UCB39893.1 and UCB41022.1 and UCB39927.1 and UCB40546.1 and UCB41297.1 and UCB41309.1 and UCB37768.1 and UCB41324.1 and UCB41322.1 and UCB40132.1 and UCB41289.1 and UCB41319.1 and UCB39308.1 and UCB39311.1 and UCB41330.1 and UCB40133.1 and UCB38734.1 and UCB41313.1 and UCB40164.1 and UCB39309.1 and UCB41310.1 and UCB41305.1 and UCB40134.1 and UCB41306.1 and UCB37924.1 and UCB40870.1 and UCB41166.1 and UCB41316.1 and UCB41508.1 and UCB40353.1 and UCB39926.1 and UCB40143.1 and UCB41308.1 and UCB41318.1 and UCB38821.1 and UCB41325.1 and UCB40251.1 and UCB41307.1 and UCB40747.1 and UCB38693.1 and UCB41580.1 and UCB41312.1 and UCB40022.1 and UCB40470.1 and UCB41315.1 and UCB38586.1 and UCB41296.1 and UCB41321.1 and UCB40137.1 and UCB41320.1 and UCB39928.1 and UCB41329.1 and UCB41303.1 and UCB39079.1 and UCB41080.1 and UCB41323.1 and UCB41334.1 and UCB41332.1 and UCB41285.1 and UCB37897.1 and UCB38692.1 and UCB41302.1 and UCB39630.1 and UCB41331.1 and UCB41311.1 and UCB37767.1 and UCB41314.1 and UCB37769.1 and UCB41317.1) or UCB38263.1 or UCB38111.1 or UCB41295.1 or UCB41298.1

135. 14-methyl-3-oxo-pentadecanoyl-ACP:NADP+ oxidoreductase (rxn05430_c0), EC 1.1.1.0
   14-methyl-3-oxo-pentadecanoyl-ACP + NADPH + H+ ⇌ 14-methyl-3-hydroxy-pentadecanoyl-ACP + NADP  (cytosol)
   Genes: UCB38990.1 or UCB38604.1

136. polyphosphate kinase (rxn09176_c0), EC 2.7.4.1
   ATP + Phosphate ⇌ ADP + PPi  (cytosol)
   Genes: UCB39819.1

137. dTDP-6-deoxy-L-mannose:NADP+ 4-oxidoreductase (rxn03269_c0), EC 1.1.1.133
   GDP-L-rhamnose + NADP ⇌ GDP-4-oxo-L-rhamnose + NADPH + H+  (cytosol)
   Genes: UCB39680.1 or UCB38902.1

138. 6-methyl-3-oxo-octanoyl-ACP:NADP+ oxidoreductase (rxn05364_c0), EC 1.1.1.0
   6-methyl-3-oxo-octanoyl-ACP + NADPH + H+ ⇌ 6-methyl-3-hydroxy-octanoyl-ACP + NADP  (cytosol)
   Genes: UCB38990.1 or UCB38604.1

139. phosphatidylglycerol phosphate phosphatase (n-C14:1) (rxn09103_c0), EC 3.1.3.27
   Phosphatidylglycerophosphate ditetradec-7-enoyl + H2O → Phosphatidylglycerol ditetradec-7-enoyl + Phosphate + H+  (cytosol)
   Genes: UCB39459.1

140. isoheptadecanoyl-Phosphatidylglycerophosphate phosphohydrolase (rxn10265_c0), EC 3.1.3.27
   Diisoheptadecanoylphosphatidylglycerophosphate + H2O → Diisoheptadecanoylphosphatidylglycerol + Phosphate + H+  (cytosol)
   Genes: UCB39459.1

141. N-Acetyl-D-glucosamine(anhydrous)N-Acetylmuramyl-tripeptide amidase (rxn08073_c0)
   N-Acetyl-D-glucosamine(anhydrous)N-Acetylmuramyl-tripeptide + H2O ⇌ L-alanine-D-glutamate-meso-2,6-diaminoheptanedioate + N-Acetyl-D-glucosamine(anhydrous)N-Acetylmuramic acid  (cytosol)
   Genes: UCB38569.1 or UCB40167.1 or UCB39907.1 or UCB38148.1

142. anhydrous-N-Acetylmuramyl-tripeptide amidase (rxn08123_c0)
   1,6-anhydrous-N-Acetylmuramyl-tripeptide + H2O ⇌ 1,6-anhydrous-N-Acetylmuramate + L-alanine-D-glutamate-meso-2,6-diaminoheptanedioate  (cytosol)
   Genes: UCB38569.1 or UCB40167.1 or UCB39907.1 or UCB38148.1

143. anhydrous-N-Acetylmuramyl-tetrapeptide amidase (rxn08124_c0)
   1,6-anhydrous-N-Acetylmuramyl-tetrapeptide + H2O ⇌ L-alanine-D-glutamate-meso-2,6-diaminoheptanedioate-D-alanine + 1,6-anhydrous-N-Acetylmuramate  (cytosol)
   Genes: UCB38569.1 or UCB40167.1 or UCB39907.1 or UCB38148.1

144. N-Acetyl-D-glucosamine(anhydrous)N-Acetylmuramyl-tetrapeptide amidase (rxn08076_c0)
   N-Acetyl-D-glucosamine(anhydrous)N-Acetylmuramyl-tetrapeptide + H2O ⇌ L-alanine-D-glutamate-meso-2,6-diaminoheptanedioate-D-alanine + N-Acetyl-D-glucosamine(anhydrous)N-Acetylmuramic acid  (cytosol)
   Genes: UCB38569.1 or UCB40167.1 or UCB39907.1 or UCB38148.1

145. 12-methyl-3-oxo-tetra-decanoyl-ACP:NADP+ oxidoreductase (rxn05376_c0), EC 1.1.1.0
   12-methyl-3-oxo-tetra-decanoyl-ACP + NADPH + H+ ⇌ 12-methyl-3-hydroxy-tetra-decanoyl-ACP + NADP  (cytosol)
   Genes: UCB38990.1 or UCB38604.1

146. isohexadecanoyl-Diacylglycerol kinase (rxn10258_c0), EC 2.7.1.107
   1,2-Diisohexadecanoyl-sn-glycerol + ATP → ADP + 1,2-diisohexadecanoyl-sn-glycerol 3-phosphate  (cytosol)
   Genes: UCB38924.1

147. isohexadecanoyl-phosphatidate cytidylyltransferase (rxn10225_c0), EC 2.7.7.41
   1,2-diisohexadecanoyl-sn-glycerol 3-phosphate + CTP → PPi + H+ + CDP-1,2-diisohexadecanoylglycerol  (cytosol)
   Genes: UCB41597.1

148. diacylglycerol kinase (n-C18:0) (rxn08299_c0), EC 2.7.1.107
   1,2-Diacyl-sn-glycerol dioctadecanoyl + ATP → ADP + 1,2-dioctadecanoyl-sn-glycerol 3-phosphate  (cytosol)
   Genes: UCB38924.1

149. CDP-diacylglycerol synthetase (n-C18:0) (rxn08311_c0), EC 2.7.7.41
   1,2-dioctadecanoyl-sn-glycerol 3-phosphate + CTP → CDP-1,2-dioctadecanoylglycerol + PPi + H+  (cytosol)
   Genes: UCB41597.1

150. 14-methyl-3-oxo-hexa-decanoyl-ACP:NADP+ oxidoreductase (rxn05380_c0), EC 1.1.1.0
   14-methyl-3-oxo-hexa-decanoyl-ACP + NADPH + H+ ⇌ NADP + 14-methyl-3-hydroxy-hexa-decanoyl-ACP  (cytosol)
   Genes: UCB38990.1 or UCB38604.1

151. 14-methyl-3-hydroxy-hexa-decanoyl-ACP hydro-lyase (rxn05381_c0), EC 4.2.1.0
   14-methyl-3-hydroxy-hexa-decanoyl-ACP ⇌ 14-methyl-trans-hexa-dec-2-enoyl-ACP + H2O  (cytosol)
   Genes: UCB41718.1

152. 14-methyl-trans-hexa-dec-2-enoyl-ACP:NAD+ oxidoreductase (A-specific) (rxn05438_c0), EC 1.3.1.0
   NADH + H+ + 14-methyl-trans-hexa-dec-2-enoyl-ACP → 14-methyl-hexa-decanoyl-ACP + NAD  (cytosol)
   Genes: UCB41671.1

153. Adenosine 3',5'-bisphosphate 3'-phosphohydrolase (rxn00137_c0), EC 3.1.3.7
   Adenosine 3-5-bisphosphate + H2O → Phosphate + AMP  (cytosol)
   Genes: UCB39324.1

154. NADH:hydrogen-peroxide oxidoreductase (rxn00066_c0), EC 1.11.1.1
   NADH + H2O2 + H+ → 2 H2O + NAD  (cytosol)
   Genes: UCB40613.1 or UCB40612.1

155. fatty-acid--CoA ligase (hexadecenoate), peroxisomal (rxn09450_c0)
   ATP + CoA + hexadecenoate → Hexadecenoyl-CoA + PPi + AMP  (cytosol)
   Genes: UCB37797.1 or UCB39232.1 or UCB38684.1 or UCB41831.1 or UCB39602.1 or UCB41076.1 or UCB39923.1

156. 1-Deoxy-D-xylulose kinase (rxn08380_c0), EC 2.7.1.-
   1-Deoxy-D-xylulose + ATP → ADP + H+ + 1-deoxy-D-xylulose5-phosphate  (cytosol)
   Genes: UCB38831.1

157. 11-methyl-3-oxo-dodecanoyl-ACP:NADP+ oxidoreductase (rxn05397_c0), EC 1.1.1.0
   11-methyl-3-oxo-dodecanoyl-ACP + NADPH + H+ ⇌ NADP + 11-methyl-3-hydroxy-dodecanoyl-ACP  (cytosol)
   Genes: UCB38990.1 or UCB38604.1

158. 11-methyl-3-hydroxy-dodecanoyl-ACP hydro-lyase (rxn05398_c0), EC 4.2.1.0
   11-methyl-3-hydroxy-dodecanoyl-ACP ⇌ 11-methyl-trans-dodec-2-enoyl-ACP + H2O  (cytosol)
   Genes: UCB41718.1

159. 11-methyl-trans-dodec-2-enoyl-ACP:NAD+ oxidoreductase (A-specific) (rxn05442_c0), EC 1.3.1.0
   NADH + H+ + 11-methyl-trans-dodec-2-enoyl-ACP → 11-methyl-dodecanoyl-ACP + NAD  (cytosol)
   Genes: UCB41671.1

160. 15-methyl-3-oxo-hexa-decanoyl-ACP:NADP+ oxidoreductase (rxn05405_c0), EC 1.1.1.0
   15-methyl-3-oxo-hexa-decanoyl-ACP + NADPH + H+ ⇌ NADP + 15-methyl-3-hydroxy-hexa-decanoyl-ACP  (cytosol)
   Genes: UCB38990.1 or UCB38604.1

161. 15-methyl-3-hydroxy-hexa-decanoyl-ACP hydro-lyase (rxn05406_c0), EC 4.2.1.0
   15-methyl-3-hydroxy-hexa-decanoyl-ACP ⇌ H2O + 15-methyl-trans-hexa-dec-2-enoyl-ACP  (cytosol)
   Genes: UCB41718.1

162. 15-methyl-trans-hexa-dec-2-enoyl-ACP:NAD+ oxidoreductase (A-specific) (rxn05444_c0), EC 1.3.1.0
   15-methyl-trans-hexa-dec-2-enoyl-ACP + NADH + H+ → 15-methyl-hexa-decanoyl-ACP + NAD  (cytosol)
   Genes: UCB41671.1

163. 1-octadec-7-enoyl-sn-glycerol 3-phosphate O-acyltransferase (n-C18:1) (rxn08089_c0), EC 2.3.1.51
   Octadecenoyl-ACP + 1-octadec-11-enoyl-sn-glycerol 3-phosphate + H+ → ACP + 1,2-dioctadec-11-enoyl-sn-glycerol 3-phosphate  (cytosol)
   Genes: UCB39432.1

164. anteisopentadecanoyl-Phosphatidylglycerophosphate phosphohydrolase (rxn10269_c0), EC 3.1.3.27
   Dianteisopentadecanoylphosphatidylglycerophosphate + H2O → Dianteisopentadecanoylphosphatidylglycerol + Phosphate + H+  (cytosol)
   Genes: UCB39459.1

165. isoheptadecanoyl-Diacylglycerol kinase (rxn10253_c0), EC 2.7.1.107
   1,2-Diisoheptadecanoyl-sn-glycerol + ATP ⇌ 1,2-diisoheptadecanoyl-sn-glycerol 3-phosphate + ADP  (cytosol)
   Genes: UCB38924.1

166. isoheptadecanoyl-phosphatidate cytidylyltransferase (rxn10220_c0), EC 2.7.7.41
   CTP + 1,2-diisoheptadecanoyl-sn-glycerol 3-phosphate → PPi + H+ + CDP-1,2-diisoheptadecanoylglycerol  (cytosol)
   Genes: UCB41597.1

167. 3-hydroxyacyl-[acyl-carrier-protein] dehydratase (n-C18:0) (rxn07979_c0), EC 4.2.1.61
   R-3-Hydroxyoctadecanoyl-acyl-carrierprotein- ⇌ trans-octadec-2-enoyl-[acyl-carrier protein] + H2O  (cytosol)
   Genes: UCB41718.1

168. enoyl-[acyl-carrier-protein] reductase (NADH) (n-C18:0) (rxn08396_c0), EC 1.3.1.9
   NADH + H+ + trans-octadec-2-enoyl-[acyl-carrier protein] ⇌ Octadecanoyl-ACP + NAD  (cytosol)
   Genes: UCB41671.1

169. anteisoheptadecanoyl-Phosphatidylglycerophosphate phosphohydrolase (rxn10266_c0), EC 3.1.3.27
   Dianteisoheptadecanoylphosphatidylglycerophosphate + H2O → Dianteisoheptadecanoylphosphatidylglycerol + Phosphate + H+  (cytosol)
   Genes: UCB39459.1

170. teichuronic acid (n=45), unlinked, GalNAc-GlcA repeated (rxn09996_c0)
   45 UDP-N-acetyl-D-galactosamine + 45 UDPglucuronate ⇌ teichuronic acid (GlcA + GalNac, 45 repeating unit) + 45 UDP + 45 UMP  (cytosol)
   Genes: UCB38617.1

171. phosphatidylglycerol phosphate phosphatase (n-C14:0) (rxn09102_c0), EC 3.1.3.27
   Phosphatidylglycerophosphate ditetradecanoyl + H2O → Phosphatidylglycerol ditetradecanoyl + Phosphate + H+  (cytosol)
   Genes: UCB39459.1

172. 3-Oxooctodecanoyl-ACP:malonyl-[acyl-carrier-protein] C-acyltransferase (decarboxylating) (rxn05460_c0), EC 2.3.1.0
   hexadecanoyl-acp + Malonyl-acyl-carrierprotein- → CO2 + ACP + 3-Oxooctodecanoyl-ACP  (cytosol)
   Genes: UCB40540.1

173. 3-Hydroxyoctodecanoyl-ACP:NADP+ oxidoreductase (rxn05461_c0), EC 1.1.1.0
   3-Oxooctodecanoyl-ACP + NADPH + H+ ⇌ 3-Hydroxyoctodecanoyl-ACP + NADP  (cytosol)
   Genes: UCB38990.1 or UCB38604.1 or UCB41374.1 or UCB37991.1

174. trans-Octodec-2-enoyl-ACP hydro-lyase (rxn05462_c0), EC 4.2.1.0
   3-Hydroxyoctodecanoyl-ACP ⇌ trans-Octodec-2-enoyl-ACP + H2O  (cytosol)
   Genes: UCB41718.1

175. anteisopentadecanoyl-Diacylglycerol kinase (rxn10257_c0), EC 2.7.1.107
   1,2-Dianteisopentadecanoyl-sn-glycerol + ATP ⇌ ADP + 1,2-dianteisopentadecanoyl-sn-glycerol 3-phosphate  (cytosol)
   Genes: UCB38924.1

176. anteisopentadecanoyl-phosphatidate cytidylyltransferase (rxn10224_c0), EC 2.7.7.41
   1,2-dianteisopentadecanoyl-sn-glycerol 3-phosphate + CTP → PPi + H+ + CDP-1,2-dianteisopentadecanoylglycerol  (cytosol)
   Genes: UCB41597.1

177. anteisopentadecanoyl-lipoteichoic acid synthesis (n=24), linked, unsubstituted (rxn10296_c0), EC 2.7.8.12
   Diglucosyl-1,2 dianteisopentadecanoylglycerol + 24 CDPglycerol ⇌ 24 CMP + 24 H+ + Anteisopentadecanoyllipoteichoic acid (n=24), linked, unsubstituted  (cytosol)
   Genes: UCB38943.1

178. anteisopentadecanoyl-lipoteichoic acid synthesis (n=24), linked, N-acetylglucosamine substituted (rxn10314_c0), EC 2.7.8.-
   Anteisopentadecanoyllipoteichoic acid (n=24), linked, unsubstituted + 24 UDP-N-acetylglucosamine ⇌ Anteisopentadecanoyllipoteichoic acid (n=24), linked, N-acetyl-D-glucosamine + 24 UDP  (cytosol)
   Genes: UCB39247.1 or UCB37813.1 or UCB39582.1 or UCB38939.1

179. 9-methyl-3-oxo-decanoyl-ACP:NADP+ oxidoreductase (rxn05393_c0), EC 1.1.1.0
   9-methyl-3-oxo-decanoyl-ACP + NADPH + H+ ⇌ 9-methyl-3-hydroxy-decanoyl-ACP + NADP  (cytosol)
   Genes: UCB38990.1 or UCB38604.1

180. anteisoheptadecanoyl-lipoteichoic acid synthesis (n=24), linked, unsubstituted (rxn10293_c0), EC 2.7.8.12
   Diglucosyl-1,2 dianteisoheptadecanoylglycerol + 24 CDPglycerol ⇌ Anteisoheptadecanoyllipoteichoic acid (n=24), linked, unsubstituted + 24 CMP + 24 H+  (cytosol)
   Genes: UCB38943.1

181. FACOAL140(ISO) (rxn05247_c0), EC 6.2.1.3
   fa1 + ATP + CoA → fa1coa + PPi + AMP  (cytosol)
   Genes: UCB37797.1 or UCB39232.1 or UCB38684.1 or UCB41831.1 or UCB39602.1 or UCB41076.1 or UCB39923.1

182. phosphatidylglycerol phosphate phosphatase (n-C14:0) (rxn09101_c0), EC 3.1.3.27
   Phosphatidylglycerophosphate didodecanoyl + H2O → Phosphatidylglycerol didodecanoyl + Phosphate + H+  (cytosol)
   Genes: UCB39459.1

183. isotetradecanoyl-Phosphatidylglycerophosphate phosphohydrolase (rxn10267_c0), EC 3.1.3.27
   Diisotetradecanoylphosphatidylglycerophosphate + H2O → Diisotetradecanoylphosphatidylglycerol + Phosphate + H+  (cytosol)
   Genes: UCB39459.1

184. 9-methyl-trans-dec-2-enoyl-ACP:NAD+ oxidoreductase (A-specific) (rxn05441_c0), EC 1.3.1.0
   9-methyl-trans-dec-2-enoyl-ACP + NADH + H+ → 9-methyl-decanoyl-ACP + NAD  (cytosol)
   Genes: UCB41671.1

185. 4-methyl-trans-pent-2-enoyl-ACP:NAD+ oxidoreductase (A-specific) (rxn05445_c0), EC 1.3.1.0
   4-methyl-trans-pent-2-enoyl-ACP + NADH + H+ → 4-methyl-pentanoyl-ACP + NAD  (cytosol)
   Genes: UCB41671.1

186. 12-methyl-trans-tridec-2-enoyl-ACP:NAD+ oxidoreductase (A-specific) (rxn05449_c0), EC 1.3.1.0
   12-methyl-trans-tridec-2-enoyl-ACP + NADH + H+ → 12-methyl-tridecanoyl-ACP + NAD  (cytosol)
   Genes: UCB41671.1

187. Glycerone phosphate phosphohydrolase (alkaline optimum) (rxn00743_c0), EC 3.1.3.1, 3.1.3.2
   H2O + Glycerone-phosphate → Phosphate + Glycerone  (cytosol)
   Genes: UCB37928.1 or UCB40360.1

188. FACOAL170(ISO) (rxn05252_c0), EC 6.2.1.3
   fa11 + ATP + CoA → fa11coa + PPi + AMP  (cytosol)
   Genes: UCB37797.1 or UCB39232.1 or UCB38684.1 or UCB41831.1 or UCB39602.1 or UCB41076.1 or UCB39923.1

189. isopentadecanoyl-lipoteichoic acid synthesis (n=24), linked, unsubstituted (rxn10295_c0), EC 2.7.8.12
   Diglucosyl-1,2 diisopentadecanoylglycerol + 24 CDPglycerol ⇌ 24 CMP + 24 H+ + Isopentadecanoyllipoteichoic acid (n=24), linked, unsubstituted  (cytosol)
   Genes: UCB38943.1

190. isopentadecanoyl-lipoteichoic acid synthesis (n=24), linked, N-acetylglucosamine substituted (rxn10313_c0), EC 2.7.8.-
   Isopentadecanoyllipoteichoic acid (n=24), linked, unsubstituted + 24 UDP-N-acetylglucosamine ⇌ Isopentadecanoyllipoteichoic acid (n=24), linked, N-acetyl-D-glucosamine + 24 UDP  (cytosol)
   Genes: UCB39247.1 or UCB37813.1 or UCB39582.1 or UCB38939.1

191. FACOAL150(ISO) (rxn05249_c0), EC 6.2.1.3
   fa3 + ATP + CoA → fa3coa + PPi + AMP  (cytosol)
   Genes: UCB37797.1 or UCB39232.1 or UCB38684.1 or UCB41831.1 or UCB39602.1 or UCB41076.1 or UCB39923.1

192. Dihydrolipoamide:NAD+ oxidoreductase (rxn01241_c0), EC 1.8.1.4
   Dihydrolipoamide + NAD ⇌ Lipoamide + NADH + H+  (cytosol)
   Genes: UCB40816.1 or UCB41421.1 or UCB39826.1 or UCB38997.1

193. murein D,D-endopeptidase (murein4px4px4p) (periplasm) (rxn08898_c0)
   three disacharide linked murein units (tetrapeptide crosslinked tetrapeptide (A2pm->D-ala) & tetrapeptide corsslinked tetrapeptide (A2pm->D-ala)) (middle of chain) + H2O ⇌ three disacharide linked murein units (tetrapeptide crosslinked tetrapeptide (A2pm->D-ala), one uncrosslinked tetrapaptide) (middle of chain)  (cytosol)
   Genes: UCB40817.1

194. diacylglycerol kinase (n-C12:0) (rxn08294_c0), EC 2.7.1.107
   1,2-Diacyl-sn-glycerol didodecanoyl + ATP → ADP + 1,2-didodecanoyl-sn-glycerol 3-phosphate  (cytosol)
   Genes: UCB38924.1

195. CDP-diacylglycerol synthetase (n-C12:0) (rxn08306_c0), EC 2.7.7.41
   1,2-didodecanoyl-sn-glycerol 3-phosphate + CTP → CDP-1,2-didodecanoylglycerol + PPi + H+  (cytosol)
   Genes: UCB41597.1

196. 6-methyl-3-oxo-heptanoyl-ACP:NADP+ oxidoreductase (rxn05414_c0), EC 1.1.1.0
   6-methyl-3-oxo-heptanoyl-ACP + NADPH + H+ ⇌ 6-methyl-3-hydroxy-heptanoyl-ACP + NADP  (cytosol)
   Genes: UCB38990.1 or UCB38604.1

197. 8-methyl-trans-non-2-enoyl-ACP:NAD+ oxidoreductase (A-specific) (rxn05447_c0), EC 1.3.1.0
   8-methyl-trans-non-2-enoyl-ACP + NADH + H+ → 8-methyl-nonanoyl-ACP + NAD  (cytosol)
   Genes: UCB41671.1

198. myristoyl-lipoteichoic acid synthesis (n=24), linked, unsubstituted (rxn10290_c0), EC 2.7.8.12
   Diglucosyl-1,2 dimyristoylglycerol + 24 CDPglycerol ⇌ Myristoyllipoteichoic acid (n=24), linked, unsubstituted + 24 CMP + 24 H+  (cytosol)
   Genes: UCB38943.1

199. myristoyl-lipoteichoic acid synthesis (n=24), linked, N-acetylglucosamine substituted (rxn10308_c0), EC 2.7.8.-
   24 UDP-N-acetylglucosamine + Myristoyllipoteichoic acid (n=24), linked, unsubstituted ⇌ Myristoyllipoteichoic acid (n=24), linked, N-acetyl-D-glucosamine + 24 UDP  (cytosol)
   Genes: UCB39247.1 or UCB37813.1 or UCB39582.1 or UCB38939.1

200. Undecaprenyl-diphospho-N-acetylmuramoyl-(N-acetylglucosamine)- (rxn03409_c0), EC 6.3.1.2
   ATP + NH3 + Undecaprenyl-diphospho-N-acetylmuramoyl--N-acetylglucosamine-L-ala-D-glu-meso-2-6-diaminopimeloyl-D-ala-D-ala → Undecaprenyl-diphospho-N-acetylmuramoyl-(N-acetylglucosamine)-L-alanyl-D-glutaminyl-meso-2,6-diaminopimeloyl-D-alanyl-D-alanine + ADP + Phosphate + H+  (cytosol)
   Genes: UCB38229.1

201. CDP-glycerol:poly(glycerophosphate) glycerophosphotransferase (rxn10192_c0), EC 2.7.8.12
   N-Acetyl-beta-D-mannosaminyl-1,4-N-acetyl-D- glucosaminyldiphosphoundecaprenol + 45 CDPglycerol ⇌ Prenol-45n teichoic acid + 45 CMP + 45 H+  (cytosol)
   Genes: UCB38943.1

202. 3-hydroxyacyl-[acyl-carrier-protein] dehydratase (n-C14:1) (rxn07977_c0), EC 4.2.1.61
   (R)-3-hydroxy-cis-myristol-7-eoyl-[acyl-carrier protein] ⇌ trans-3-cis-7-myristoleoyl-[acyl-carrier protein] + H2O  (cytosol)
   Genes: UCB41718.1

203. 8-methyl-3-oxo-decanoyl-ACP:NADP+ oxidoreductase (rxn05368_c0), EC 1.1.1.0
   8-methyl-3-oxo-decanoyl-ACP + NADPH + H+ ⇌ 8-methyl-3-hydroxy-decanoyl-ACP + NADP  (cytosol)
   Genes: UCB38990.1 or UCB38604.1

204. palmitoyl-lipoteichoic acid synthesis (n=24), linked, unsubstituted (rxn10289_c0), EC 2.7.8.12
   Diglucosyl-1,2 dipalmitoylglycerol + 24 CDPglycerol ⇌ 24 CMP + 24 H+ + Palmitoyllipoteichoic acid (n=24), linked, unsubstituted  (cytosol)
   Genes: UCB38943.1

205. palmitoyl-lipoteichoic acid synthesis (n=24), linked, N-acetylglucosamine substituted (rxn10307_c0), EC 2.7.8.-
   Palmitoyllipoteichoic acid (n=24), linked, unsubstituted + 24 UDP-N-acetylglucosamine ⇌ Palmitoyllipoteichoic acid (n=24), linked, N-acetyl-D-glucosamine + 24 UDP  (cytosol)
   Genes: UCB39247.1 or UCB37813.1 or UCB39582.1 or UCB38939.1

206. 4-methyl-3-oxo-hexanoyl-ACP:NADP+ oxidoreductase (rxn05360_c0), EC 1.1.1.0
   4-methyl-3-oxo-hexanoyl-ACP + NADPH + H+ ⇌ NADP + 4-methyl-3-hydroxy-hexanoyl-ACP  (cytosol)
   Genes: UCB38990.1 or UCB38604.1

207. 4-methyl-3-hydroxy-hexanoyl-ACP hydro-lyase (rxn05361_c0), EC 4.2.1.0
   4-methyl-3-hydroxy-hexanoyl-ACP ⇌ 4-methyl-trans-hex-2-enoyl-ACP + H2O  (cytosol)
   Genes: UCB41718.1

208. 4-methyl-trans-hex-2-enoyl-ACP:NAD+ oxidoreductase (A-specific) (rxn05433_c0), EC 1.3.1.0
   NADH + H+ + 4-methyl-trans-hex-2-enoyl-ACP → 4-methyl-hexanoyl-ACP + NAD  (cytosol)
   Genes: UCB41671.1

209. phosphatidylglycerol phosphate phosphatase (n-C16:0) (rxn09104_c0), EC 3.1.3.27
   Phosphatidylglycerophosphate dihexadecanoyl + H2O → Phosphatidylglycerol dihexadecanoyl + Phosphate + H+  (cytosol)
   Genes: UCB39459.1

210. phosphatidylglycerol phosphate phosphatase (n-C18:1) (rxn09107_c0), EC 3.1.3.27
   Phosphatidylglycerophosphate dioctadec-11-enoyl + H2O → Phosphatidylglycerol dioctadec-11-enoyl + Phosphate + H+  (cytosol)
   Genes: UCB39459.1

211. protein-dithiol:NADP+ oxidoreductase (rxn06526_c0), EC 1.8.1.8
   Protein dithiol + NADP ⇌ Protein disulfide + NADPH + H+  (cytosol)
   Genes: UCB39493.1

212. Cystathionine L-homocysteine-lyase (deaminating) (rxn00950_c0), EC 4.4.1.8
   Cystathionine + H2O → NH3 + Pyruvate + Homocysteine  (cytosol)
   Genes: UCB38353.1 or UCB41693.1

213. UTP:pyruvate 2-O-phosphotransferase (rxn00460_c0), EC 2.7.1.40
   UTP + Pyruvate → UDP + Phosphoenolpyruvate + H+  (cytosol)
   Genes: UCB41055.1

214. pyruvate ferredoxin oxidoreductase (rxn05938_c0), EC 1.2.7.1
   Reducedferredoxin + CO2 + Acetyl-CoA + H+ ⇌ Oxidizedferredoxin + CoA + Pyruvate  (cytosol)
   Genes: UCB39696.1

215. CTP:pyruvate 2-O-phosphotransferase (rxn00411_c0), EC 2.7.1.40
   Pyruvate + CTP → Phosphoenolpyruvate + H+ + CDP  (cytosol)
   Genes: UCB41055.1

216. 2-Acetolactate pyruvate-lyase (carboxylating) (rxn02185_c0), EC 2.2.1.6
   Pyruvate + 2-Hydroxyethyl-ThPP → TPP + ALCTT  (cytosol)

217. (S)-2-Aceto-2-hydroxybutanoate pyruvate-lyase (carboxylating) (rxn03194_c0), EC 2.2.1.6
   2-Oxobutyrate + 2-Hydroxyethyl-ThPP ⇌ TPP + 2-Aceto-2-hydroxybutanoate  (cytosol)
   Genes: UCB39872.1 and UCB39873.1

218. 2-Acetolactate methylmutase (rxn02187_c0), EC 5.4.99.3
   ALCTT → 2-Oxo-3-hydroxyisovalerate  (cytosol)

219. pyruvate carboxylase (rxn11274_c0)
   H2O + ATP + CO2 + Pyruvate → ADP + Phosphate + Oxaloacetate + 2 H+  (cytosol)

220. 3-(indol-3-yl)pyruvate:ferredoxin oxidoreductase (decarboxylating,CoA-indole-acetylating) (rxn07193_c0), EC 1.2.7.8
   Indolepyruvate + CoA + Oxidizedferredoxin ⇌ S-2-(Indol-3-yl)acetyl-CoA + CO2 + Reducedferredoxin  (cytosol)
   Genes: UCB39305.1 or UCB39306.1

221. isopentadecanoyl-Phosphatidylglycerophosphate phosphohydrolase (rxn10268_c0), EC 3.1.3.27
   Diisopentadecanoylphosphatidylglycerophosphate + H2O → Diisopentadecanoylphosphatidylglycerol + Phosphate + H+  (cytosol)
   Genes: UCB39459.1

222. 4-amino-2-methyl-5-phosphomethylpyrimidine synthetase (rxn08131_c0)
   H2O + NAD + AIR ⇌ NADH + 2 Formate + 4 H+ + 4-Amino-5-phosphomethyl-2-methylpyrimidine  (cytosol)
   Genes: UCB40112.1

223. Cobalt-precorrin-2 C(20)-methyltransferase (rxn04046_c0), EC 2.1.1.151
   Cobalt-precorrin 2 + S-Adenosyl-L-methionine + 2 H+ ⇌ S-Adenosyl-homocysteine + Cobalt-precorrin 3  (cytosol)
   Genes: UCB38999.1

224. isotetradecanoyl-Diacylglycerol kinase (rxn10255_c0), EC 2.7.1.107
   1,2-Diisotetradecanoyl-sn-glycerol + ATP ⇌ ADP + 1,2-diisotetradecanoyl-sn-glycerol 3-phosphate  (cytosol)
   Genes: UCB38924.1

225. isotetradecanoyl-phosphatidate cytidylyltransferase (rxn10222_c0), EC 2.7.7.41
   1,2-diisotetradecanoyl-sn-glycerol 3-phosphate + CTP → PPi + H+ + CDP-1,2-diisotetradecanoylglycerol  (cytosol)
   Genes: UCB41597.1

226. 10-methyl-3-oxo-dodecanoyl-ACP:NADP+ oxidoreductase (rxn05372_c0), EC 1.1.1.0
   10-methyl-3-oxo-dodecanoyl-ACP + NADPH + H+ ⇌ NADP + 10-methyl-3-hydroxy-dodecanoyl-ACP  (cytosol)
   Genes: UCB38990.1 or UCB38604.1

227. 10-methyl-3-hydroxy-dodecanoyl-ACP hydro-lyase (rxn05373_c0), EC 4.2.1.0
   10-methyl-3-hydroxy-dodecanoyl-ACP ⇌ 10-methyl-trans-dodec-2-enoyl-ACP + H2O  (cytosol)
   Genes: UCB41718.1

228. 10-methyl-trans-dodec-2-enoyl-ACP:NAD+ oxidoreductase (A-specific) (rxn05436_c0), EC 1.3.1.0
   NADH + H+ + 10-methyl-trans-dodec-2-enoyl-ACP → 10-methyl-dodecanoyl-ACP + NAD  (cytosol)
   Genes: UCB41671.1

229. 12-methyl-3-oxo-tridecanoyl-ACP:NADP+ oxidoreductase (rxn05426_c0), EC 1.1.1.0
   12-methyl-3-oxo-tridecanoyl-ACP + NADPH + H+ ⇌ 12-methyl-3-hydroxy-tridecanoyl-ACP + NADP  (cytosol)
   Genes: UCB38990.1 or UCB38604.1

230. polyphosphate kinase (rxn00104_c0), EC 2.7.4.1
   ATP + PPi + H+ ⇌ ADP + Triphosphate  (cytosol)
   Genes: UCB39819.1

231. adenylate kinase (Inorganic triphosphate) (rxn10052_c0)
   AMP + Triphosphate ⇌ ADP + PPi  (cytosol)
   Genes: UCB41742.1

232. rxn42230_c0, EC 2.5.1.17
   Reduced-Flavoproteins + 2 Cbi(II) + 2 ATP ⇌ Oxidized-Flavoproteins + 3 H+ + 2 Triphosphate + 2 Adenosyl cobinamide  (cytosol)
   Genes: UCB38978.1 or UCB38978.1 or UCB41253.1

233. fatty-acid--CoA ligase (octadecenoate) (rxn09448_c0)
   octadecenoate + ATP + CoA → Octadecenoyl-CoA + PPi + AMP  (cytosol)
   Genes: UCB37797.1 or UCB39232.1 or UCB38684.1 or UCB41831.1 or UCB39602.1 or UCB41076.1 or UCB39923.1

234. Nucleoside triphosphate pyrophosphorylase (dttp) (rxn09014_c0), EC 3.6.1.-
   H2O + TTP → PPi + 2 H+ + dTMP  (cytosol)
   Genes: UCB37921.1

235. diacylglycerol kinase (n-C14:0) (rxn08295_c0), EC 2.7.1.107
   1,2-Diacyl-sn-glycerol ditetradecanoyl + ATP → ADP + 1,2-ditetradecanoyl-sn-glycerol 3-phosphate  (cytosol)
   Genes: UCB38924.1

236. 4-(phosphonooxy)threonine:NAD oxidoreductase (rxn11663_c0), EC 1.1.1.262
   NAD + 4-(Phosphonooxy)-threonine → NADH + CO2 + 3-Amino-2-oxopropyl phosphate  (cytosol)
   Genes: UCB37939.1

237. diacylglycerol kinase (n-C16:1) (rxn08298_c0), EC 2.7.1.107
   1,2-Diacyl-sn-glycerol dihexadec-9-enoyl + ATP → ADP + 1,2-dihexadec-9-enoyl-sn-glycerol 3-phosphate  (cytosol)
   Genes: UCB38924.1

238. CDP-diacylglycerol synthetase (n-C16:1) (rxn08310_c0), EC 2.7.7.41
   1,2-dihexadec-9-enoyl-sn-glycerol 3-phosphate + CTP → PPi + H+ + CDP-1,2-dihexadec-9-enoylglycerol  (cytosol)
   Genes: UCB41597.1

239. rxn04132 (rxn04132_c0)
   5-Hydroxyisourate + H2O → CO2 + H+ + (R)-Allantoin  (cytosol)

240. rxn04133 (rxn04133_c0)
   H2O + 5-Hydroxyisourate → Allantoin + CO2 + H+  (cytosol)

241. RXN-13329 (rxn23589_c0)
   NH3 + Glyoxalate → Iminoglycine + H2O  (cytosol)

242. rxn12008 (rxn12008_c0), EC 2.5.1.-
   all-trans-Heptaprenyl diphosphate + Isopentenyldiphosphate → PPi + H+ + Farnesylfarnesylgeraniol  (cytosol)

243. O-Succinylbenzoyl-CoA 1,4-dihydroxy-2-naphthoate-lyase (rxn02898_c0), EC 4.1.3.36
   Succinylbenzoyl-CoA → CoA + 1-4-Dihydroxy-2-naphthoate  (cytosol)

244. LPS heptose kinase I (LPS core synthesis) (rxn08708_c0)
   heptosyl-heptosyl-kdo2-lipidA + ATP → phospho-heptosyl-heptosyl-kdo2-lipidA + ADP + 4 H+  (cytosol)

245. heptosyltransferase III (LPS core synthesis) (rxn08712_c0)
   ADP-L-glycero-D-manno-heptose + phospho-heptosyl-heptosyl-kdo2-lipidA → ADP + heptosyl-phospho-heptosyl-heptosyl-kdo2-lipidA  (cytosol)

246. LPS heptose kinase II (LPS core synthesis) (rxn08709_c0)
   heptosyl-phospho-heptosyl-heptosyl-kdo2-lipidA + ATP → phospho-heptosyl-phospho-heptosyl-heptosyl-kdo2-lipidA + ADP + H+  (cytosol)

247. 3-deoxy-D-manno-octulosonic acid transferase III (LPS core biosynthesis) (rxn08954_c0)
   CMP-KDO + phospho-heptosyl-phospho-heptosyl-heptosyl-kdo2-lipidA → CMP + H+ + kdo-phospho-heptosyl-phospho-heptosyl-heptosyl-kdo2-lipidA  (cytosol)

248. rhamnosyltransferase I (LPS core biosynthesis) (rxn09225_c0)
   kdo-phospho-heptosyl-phospho-heptosyl-heptosyl-kdo2-lipidA + 4 H+ + dTDP-rhamnose → inner core oligosaccharide lipid A + dTDP  (cytosol)

249. glucosyltransferase I (LPS core synthesis) (rxn08618_c0)
   UDP-glucose + inner core oligosaccharide lipid A → UDP + 4 H+ + glucosyl-inner core oligosaccharide lipid A  (cytosol)

250. galactosyltransferase I (LPS core synthesis) (rxn08583_c0)
   glucosyl-inner core oligosaccharide lipid A + UDP-glucose → galactosyl-glucosyl-inner core oligosaccharide lipid A + UDP  (cytosol)

251. glucosyltransferase II (LPS core synthesis) (rxn08619_c0)
   UDP-glucose + galactosyl-glucosyl-inner core oligosaccharide lipid A → UDP + glucosyl-galactosyl-glucosyl-inner core oligosaccharide lipid A  (cytosol)

252. glucosyltransferase III (LPS core synthesis) (rxn08620_c0)
   glucosyl-galactosyl-glucosyl-inner core oligosaccharide lipid A + UDP-glucose → UDP + glucosyl-glucosyl-galactosyl-glucosyl-inner core oligosaccharide lipid A  (cytosol)

253. heptosyltransferase IV (LPS core synthesis) (rxn08713_c0)
   glucosyl-glucosyl-galactosyl-glucosyl-inner core oligosaccharide lipid A + ADP-L-glycero-D-manno-heptose → ADP + core oligosaccharide lipid A  (cytosol)

254. riboflavin synthase alpha chain (rxn11279_c0)
   5-Amino-6--5-phosphoribitylaminouracil + 4--1-D-Ribitylamino-5-aminouracil → Phosphate + 2 6-7-Dimethyl-8--1-D-ribityllumazine  (cytosol)

255. 3-oxoacyl-[acyl-carrier-protein] reductase (rxn12940_c0)
   NADPH + H+ + 3-oxooctanoyl-acp → 3-hydroxyoctanoyl-acp + NADP  (cytosol)

256. 3-hydroxyacyl-[acyl-carrier-protein] dehydrase (rxn12929_c0)
   3-hydroxyoctanoyl-acp → H2O + (2E)-Octenoyl-[acp]  (cytosol)

257. 3-oxoacyl-[acyl-carrier-protein] reductase (rxn12939_c0)
   NADPH + H+ + 3-Oxohexanoyl-[acp] → 3-hydroxyhexanoyl-acp + NADP  (cytosol)

258. 3-hydroxyacyl-[acyl-carrier-protein] dehydrase (rxn12928_c0)
   3-hydroxyhexanoyl-acp → H2O + (2E)-Hexenoyl-[acp]  (cytosol)

259. 3-oxoacyl-[acyl-carrier-protein] reductase (rxn12938_c0)
   NADPH + H+ + Acetoacetyl-ACP → 3-hydroxybutanoyl-acp + NADP  (cytosol)

260. 3-hydroxyacyl-[acyl-carrier-protein] dehydrase (rxn12927_c0)
   3-hydroxybutanoyl-acp → trans-but-2-enoyl-ACP + H2O  (cytosol)

261. Enoyl-[acyl-carrier protein] reductase [NADPH, B-specific], mitochondrial (rxn12921_c0)
   NADPH + H+ + trans-but-2-enoyl-ACP → NADP + Butyryl-ACP  (cytosol)

262. 3-oxoacyl-[acyl-carrier-protein] reductase (rxn12943_c0)
   NADPH + H+ + 3-oxotetradecanoyl-acp → 3-hydroxytetradecanoyl-acp + NADP  (cytosol)

263. 3-hydroxyacyl-[acyl-carrier-protein] dehydrase (rxn12934_c0)
   3-hydroxytetradecanoyl-acp → H2O + (2E)-Tetradecenoyl-[acp]  (cytosol)

264. 3-oxoacyl-[acyl-carrier-protein] reductase (rxn12941_c0)
   NADPH + H+ + 3-oxodecanoyl-acp → NADP + 3-hydroxydecanoyl-acp  (cytosol)

265. 3-hydroxyacyl-[acyl-carrier-protein] dehydrase (rxn12930_c0)
   3-hydroxydecanoyl-acp → H2O + (2E)-Decenoyl-[acp]  (cytosol)

266. GLYCOLALD-DEHYDROG-RXN (rxn30685_c0)
   NAD + Glycolaldehyde → NADH + Glycolate  (cytosol)

267. RXN-7678 (rxn30917_c0)
   NADP + Chlorophyll b → NADPH + O2 + 7(1)-Hydroxychlorophyll a  (cytosol)

268. rxn47493_c0
   NH3 + phosphoribulosylformimino-AICAR-phosphate → H2O + H+ + D-erythro-imidazol-glycerol-phosphate + AICAR  (cytosol)

269. quinone reductase (rxn08976_c0), EC 1.6.5.2, 1.6.5.3
   2-Demethylmenaquinone 8 + NADH + H+ → NAD + 2-Demethylmenaquinol 8  (cytosol)
   Genes: UCB38478.1 or UCB38812.1

270. fumarate reductase (rxn08528_c0), EC 1.3.99.1
   Fumarate + 2-Demethylmenaquinol 8 → Succinate + 2-Demethylmenaquinone 8  (cytosol)